MetaCyc:L-lysine biosynthesis VI in an organism or community that the file does not name
Subsystem of Model Exported from COBRA Toolbox (emilpaulitz/PCM), a genome-scale metabolic model of an organism or community that the file does not name. It holds 14 reactions and 9 genes.

1. ATP:L-aspartate 4-phosphotransferase, EC 2.7.2.4
   Adenosine 5-triphosphate + Aspartate + 69.1767 prot_G00034 => Adenosine 5-diphosphate + Aspartyl-4-phosphate  (chloroplast)
   Genes: ATIshikawa_1G38020

2. L-Aspartate-4-semialdehyde:NADP+ oxidoreductase (phosphorylating) (reversible), EC 1.2.1.11
   NADPH + H+, proton + Aspartyl-4-phosphate + 0.44695 prot_standard => NADP+ + Orthophosphate + Aspartate 4-semialdehyde  (chloroplast)

3. Tetrahydrodipicolinate synthase, EC 4.3.3.7
   Pyruvate + Aspartate 4-semialdehyde + 0.0201428 prot_G00588 => H2O, water + H+, proton + (2S,4S)-4-Hydroxy-2,3,4,5-tetrahydrodipicolinate  (chloroplast)
   Genes: ATIshikawa_2G44590

4. DAP aminotransferase, EC 2.6.1.83
   H2O, water + Glutamate + H+, proton + 2,3,4,5-Tetrahydrodipicolinate + 0.614898 prot_G01084 => alpha-Ketoglutarate, 2-Oxoglutarate + Diaminopimelate  (chloroplast)
   Genes: ATIshikawa_4G41180

5. LL-2,6-diaminoheptanedioate:2-oxoglutarate aminotransferase, EC 2.6.1.83
   alpha-Ketoglutarate, 2-Oxoglutarate + Diaminopimelate + 0.614898 prot_G01084 => H2O, water + Glutamate + H+, proton + 2,3,4,5-Tetrahydrodipicolinate  (chloroplast)
   Genes: ATIshikawa_4G41180

6. LL-2,6-diaminoheptanedioate:2-oxoglutarate aminotransferase (reversible), EC 2.6.1.83
   H2O, water + Glutamate + H+, proton + 2,3,4,5-Tetrahydrodipicolinate + 0.614898 prot_G01084 => alpha-Ketoglutarate, 2-Oxoglutarate + Diaminopimelate  (chloroplast)
   Genes: ATIshikawa_4G41180

7. LL-2,6-Diaminoheptanedioate 2-epimerase, EC 5.1.1.7
   Diaminopimelate + 0.070395 prot_G00726 => meso-Diaminopimelate  (chloroplast)
   Genes: ATIshikawa_3G48860

8. DAP decarboxylase, EC 4.1.1.20
   H+, proton + meso-Diaminopimelate + 0.793717 prot_G00682 => CO2, carbon dioxide + Lysine  (chloroplast)
   Genes: ATIshikawa_3G23470

9. DAP decarboxylase, EC 4.1.1.20
   H+, proton + meso-Diaminopimelate + 0.803124 prot_G01372 => CO2, carbon dioxide + Lysine  (chloroplast)
   Genes: ATIshikawa_5G20000

10. LL-2,6-Diaminoheptanedioate 2-epimerase (reversible), EC 5.1.1.7
   meso-Diaminopimelate + 0.070395 prot_G00726 => Diaminopimelate  (chloroplast)
   Genes: ATIshikawa_3G48860

11. L-Aspartate-4-semialdehyde:NADP+ oxidoreductase (phosphorylating), EC 1.2.1.11
   NADP+ + Orthophosphate + Aspartate 4-semialdehyde + 0.44695 prot_standard => NADPH + H+, proton + Aspartyl-4-phosphate  (chloroplast)

12. ATP:L-aspartate 4-phosphotransferase, EC 2.7.2.4
   Adenosine 5-triphosphate + Aspartate + 42.631 prot_G00641 => Adenosine 5-diphosphate + Aspartyl-4-phosphate  (chloroplast)
   Genes: ATIshikawa_3G11090

13. ATP:L-aspartate 4-phosphotransferase, EC 2.7.2.4
   Adenosine 5-triphosphate + Aspartate + 69.8065 prot_G00936 => Adenosine 5-diphosphate + Aspartyl-4-phosphate  (chloroplast)
   Genes: ATIshikawa_4G27230

14. ATP:L-aspartate 4-phosphotransferase, EC 2.7.2.4
   Adenosine 5-triphosphate + Aspartate + 43.3834 prot_G01502 => Adenosine 5-diphosphate + Aspartyl-4-phosphate  (chloroplast)
   Genes: ATIshikawa_5G21040

Genes: ATIshikawa_4G41180, ATIshikawa_3G23470, ATIshikawa_5G20000, ATIshikawa_2G44590, ATIshikawa_1G38020, ATIshikawa_3G11090, ATIshikawa_4G27230, ATIshikawa_5G21040, ATIshikawa_3G48860